AGORA2 Streptococcus pneumoniae R6M2 PG: Alanine and aspartate metabolism
Organism: Streptococcus pneumoniae R6M2 PG
8 reactions and 10 genes.

1. L-alanine dehydrogenase (ALAD_L), EC 1.4.1.1
   L-alanine + H2O + NAD+ -> H+ + NADH + Ammonium + Pyruvate  (cytosol)
   Genes: 1089300.3.1819.peg or 1089300.3.1820.peg or 1089300.3.1821.peg

2. Alanine Racemase (ALAR), EC 5.1.1.1
   L-alanine <-> D-alanine  (cytosol)
   Genes: 1089300.3.174.peg

3. D-alanine--D-alanine ligase (EC 6.3.2.4) (ALAALA)
   2 D-alanine + ATP -> ADP + D-Alanyl-D-alanine + H+ + phosphate  (cytosol)

4. Argininosuccinate Lyase (ARGSL), EC 4.3.2.1
   N(omega)-(L-Arginino)succinate <-> L-arginine + Fumarate  (cytosol)
   Genes: 1089300.3.1120_26.peg or 1089300.3.446_25.peg

5. Argininosuccinate Synthase (ARGSS), EC 6.3.4.5
   L-aspartate + ATP + L-citrulline -> AMP + N(omega)-(L-Arginino)succinate + H+ + Diphosphate  (cytosol)
   Genes: 1089300.3.1121_23.peg

6. asparagine synthetase (ASNS2), EC 6.3.1.1
   L-aspartate + ATP + Ammonium -> AMP + L-asparagine + H+ + Diphosphate  (cytosol)
   Genes: 1089300.3.1442.peg

7. L-Asparagine Amidohydrolase / Cyanoamino Acid Metabolism / Nitrogen Metabolism Ec:3.5.1.1 Ec:3.5.1.38 (r0127)
   L-asparagine + H2O -> L-aspartate + Ammonium  (cytosol)
   Genes: 1089300.3.1468_15.peg

8. Aspartate Transaminase (ASPTA), EC 2.6.1.1
   2-Oxoglutarate + L-aspartate <-> L-glutamate + Oxaloacetate  (cytosol)
   Genes: 1089300.3.2018.peg

Genes: 1089300.3.1819.peg, 1089300.3.1820.peg, 1089300.3.1821.peg, 1089300.3.174.peg, 1089300.3.1120_26.peg, 1089300.3.446_25.peg, 1089300.3.1121_23.peg, 1089300.3.1442.peg, 1089300.3.2018.peg, 1089300.3.1468_15.peg